One subsystem of Lactobacillus paracasei subsp. paracasei CNCM I-4270 (Tjmoutinho/Lactobacillus), a genome-scale metabolic model of Lacticaseibacillus paracasei subsp. paracasei: 11 reactions and 20 genes.
The model file names no subsystems; reactions are grouped by the subsystem or pathway that their identifiers have in BiGG, VMH, KEGG or MetaCyc, so a group may be only a fragment of its pathway.

- 2 Cytochrome c3+ + D-Lactate <=> Pyruvate + 2 H+ + 2 Cytochrome c2+ in the cytosol. (R)-Lactate:ferricytochrome-c 2-oxidoreductase (EC 1.1.2.4), encoded by 1256202_._3_._peg_._1882 or 1256202_._3_._peg_._2525.
- O2 + Phosphate + Pyruvate + H+ => CO2 + H2O2 + Acetylphosphate in the cytosol. Pyruvate:oxygen 2-oxidoreductase (phosphorylating) (EC 1.2.3.3), encoded by 1256202_._3_._peg_._1865 or 1256202_._3_._peg_._2591.
- NAD + D-Lactate <=> NADH + Pyruvate + H+ in the cytosol. (R)-Lactate:NAD+ oxidoreductase (EC 1.1.1.28), encoded by (1256202_._3_._peg_._1882 or 1256202_._3_._peg_._2525) or (1256202_._3_._peg_._1882 or 1256202_._3_._peg_._2525).
- 2 Cytochrome c3+ + L-Lactate <=> Pyruvate + 2 H+ + 2 Cytochrome c2+ in the cytosol. (S)-Lactate:ferricytochrome-c 2-oxidoreductase (EC 1.1.2.3), encoded by 1256202_._3_._peg_._1708 or 1256202_._3_._peg_._1775 or 1256202_._3_._peg_._1850 or 1256202_._3_._peg_._589.
- ATP + Phosphate + Pyruvate <=> PPi + AMP + Phosphoenolpyruvate + 2 H+ in the cytosol. ATP:pyruvate,phosphate phosphotransferase (EC 2.7.9.1), encoded by 1256202_._3_._peg_._989.
- Acetyl-CoA + Formate <=> CoA + Pyruvate in the cytosol. Acetyl-CoA:formate C-acetyltransferase (EC 2.3.1.54), encoded by 1256202_._3_._peg_._1507 or 1256202_._3_._peg_._1505.
- Oxaloacetate + H+ => CO2 + Pyruvate in the cytosol. oxaloacetate carboxy-lyase (pyruvate-forming) (EC 1.1.1.38, 1.1.1.40, 4.1.1.112), encoded by 1256202_._3_._peg_._2114 or 1256202_._3_._peg_._1722 or 1256202_._3_._peg_._1723 or 1256202_._3_._peg_._550.
- H2O + NAD + L-Lactaldehyde <=> NADH + 2 H+ + L-Lactate in the cytosol. (S)-lactaldehyde:NAD+ oxidoreductase (EC 1.2.1.-, 1.2.1.21, 1.2.1.22), encoded by 1256202_._3_._peg_._2260.
- L-Lactate <=> Formate + Acetaldehyde in the cytosol. (S)-lactate acetaldehyde-lyase (formate-forming) (EC 4.1.2.36), encoded by 1256202_._3_._peg_._1312 or 1256202_._3_._peg_._1375.
- NAD + L-Malate => NADH + CO2 + Pyruvate in the cytosol. (S)-malate:NAD+ oxidoreductase (decarboxylating) (EC 1.1.1.38, 1.1.1.39), encoded by 1256202_._3_._peg_._1536.
- NADP + L-Malate => NADPH + CO2 + Pyruvate in the cytosol. (S)-Malate:NADP+ oxidoreductase(oxaloacetate-decarboxylating) (EC 1.1.1.40), encoded by 1256202_._3_._peg_._723.

Subsystem: Pyruvate metabolism